# Flagellar assembly - Chryseobacterium sp. C-71
KEGG pathway ctur02040
Organism: Chryseobacterium sp. C-71 (Prokaryotes > Bacteria > Bacteroidota > Chryseobacterium)
Projected from a reference pathway through KEGG orthologs, so not all of it need apply to this organism.
Class: Cellular Processes > Cell motility

## Genes
- LNP04_08815: OmpA family protein [K02557]
- LNP04_02665: RNA polymerase sigma factor RpoD/SigA [K03086]
- rpoN (LNP04_15165): RNA polymerase factor sigma-54 [K03092]
